Cardiolipin Biosynthesis CL(18:1(9Z)/18:2(9Z,11Z)/16:0/18:2(9Z,12Z)) (PW297800)

Organism: Mus musculus
Category: Metabolic
Propagated by homology from PW216427

Summary:
Cardiolipin (CL) is an important component of the inner mitochondrial membrane where it constitutes about 20% of the total lipid composition. It is essential for the optimal function of numerous enzymes that are involved in mitochondrial energy metabolism (Wikipedia). Cardiolipin biosynthesis occurs mainly in the mitochondria, but there also exists an alternative synthesis route for CDP-diacylglycerol that takes place in the endoplasmic reticulum. This second route may supplement this pathway. All membrane-localized enzymes are coloured dark green in the image. First, dihydroxyacetone phosphate (or glycerone phosphate) from glycolysis is used by the cytosolic enzyme glycerol-3-phosphate dehydrogenase [NAD(+)] to synthesize sn-glycerol 3-phosphate. Second, the mitochondrial outer membrane enzyme glycerol-3-phosphate acyltransferase esterifies an acyl-group to the sn-1 position of sn-glycerol 3-phosphate to form 1-acyl-sn-glycerol 3-phosphate (lysophosphatidic acid or LPA). Third, the enzyme 1-acyl-sn-glycerol-3-phosphate acyltransferase converts LPA into phosphatidic acid (PA or 1,2-diacyl-sn-glycerol 3-phosphate) by esterifying an acyl-group to the sn-2 position of the glycerol backbone. PA is then transferred to the inner mitochondrial membrane to continue cardiolipin synthesis. Fourth, magnesium-dependent phosphatidate cytidylyltransferase catalyzes the conversion of PA into CDP-diacylglycerol. Fifth, CDP-diacylglycerol--glycerol-3-phosphate 3-phosphatidyltransferase synthesizes phosphatidylglycerophosphate (PGP). Sixth, phosphatidylglycerophosphatase and protein-tyrosine phosphatase dephosphorylates PGP to form phosphatidylglycerol (PG). Last, cardiolipin synthase catalyzes the synthesis of cardiolipin by transferring a phosphatidyl group from a second CDP-diacylglycerol to PG. It requires a divalent metal cation cofactor.

Reactions among these elements:
1. Dihydroxyacetone phosphate + NADH => Glycerol 3-phosphate + NAD; catalyst: Glycerol-3-phosphate dehydrogenase [NAD(+)], cytoplasmic (Gpd1)
2. Oleoyl-CoA + Glycerol 3-phosphate => Coenzyme A + LysoPA(18:1(9Z)/0:0); catalyst: Glycerol-3-phosphate acyltransferase (Gpam), glycerol-3-phosphate acyltransferase

Proteins:
Glycerol-3-phosphate dehydrogenase [NAD(+)], cytoplasmic (Gpd1, P13707); Glycerol-3-phosphate dehydrogenase [NAD(+)], cytoplasmic (Gpd1, Q5DTS5); 1-Acyl-sn-glycerol-3-phosphate acyltransferase epsilon (Agpat5, Q9D1E8); 1-acyl-sn-glycerol-3-phosphate acyltransferase epsilon (Agpat5, Q8CGN6); Phosphatidate cytidylyltransferase 2 (Cds2, Q99L43); Phosphatidate cytidylyltransferase 2 (Cds2, Q6NSU1); CDP-diacylglycerol--glycerol-3-phosphate 3-phosphatidyltransferase, mitochondrial (Pgs1, Q8BHF7); CDP-diacylglycerol--glycerol-3-phosphate 3-phosphatidyltransferase, mitochondrial (Pgs1, Q8R4R7); Phosphatidylglycerophosphatase and protein-tyrosine phosphatase 1 (Ptpmt1, Q66GT5); Phosphatidylglycerophosphatase and protein-tyrosine phosphatase 1 (Ptpmt1, Q9D622); Glycerol-3-phosphate acyltransferase; Cardiolipin synthase

Genes in the diagram:
Gpam, Crls1

Metabolites:
(9Z,11Z)-Octadecadienoyl-CoA; CDP-DG(16:0/18:2(9Z,12Z)); Coenzyme A; Cytidine monophosphate; Cytidine triphosphate; Dihydroxyacetone phosphate; Glycerol 3-phosphate; Hydrogen Ion; LysoPA(18:1(9Z)/0:0); NAD; NADH; Oleoyl-CoA; PG(16:0/16:0); Phosphate; Pyrophosphate; Water